# Aminoacyl-tRNA biosynthesis - Methanocaldococcus lauensis SG7
KEGG pathway mesg00970
Organism: Methanocaldococcus lauensis SG7 (Prokaryotes > Archaea > Methanobacteriota > Methanocaldococcus)
Derived from the reference map by orthology, which does not show that the pathway is active here.
Class: Genetic Information Processing > Translation

Reactions:
L-Asparaginyl-tRNA(Asn) => L-Aspartyl-tRNA(Asn). L-Asparaginyl-tRNA(Asn) + L-Glutamate + Orthophosphate + ADP <=> L-Aspartyl-tRNA(Asn) + L-Glutamine + ATP + H2O (R04212, EC 6.3.5.6). Catalysed by aspartyl-tRNA(Asn)/glutamyl-tRNA(Gln) amidotransferase subunit A: gatA (MLAUSG7_0933); aspartyl-tRNA(Asn)/glutamyl-tRNA(Gln) amidotransferase subunit B: gatB (MLAUSG7_1316).
Glutaminyl-tRNA => L-Glutamyl-tRNA(Gln). Glutaminyl-tRNA + L-Glutamate + Orthophosphate + ADP <=> L-Glutamyl-tRNA(Gln) + L-Glutamine + ATP + H2O (R03905, EC 6.3.5.7). Catalysed by aspartyl-tRNA(Asn)/glutamyl-tRNA(Gln) amidotransferase subunit A: gatA; aspartyl-tRNA(Asn)/glutamyl-tRNA(Gln) amidotransferase subunit B: gatB.
L-Glutamate => L-Glutamyl-tRNA(Glu). tRNA(Glu) + L-Glutamate + ATP <=> L-Glutamyl-tRNA(Glu) + Diphosphate + AMP (R05578, EC 6.1.1.17). Catalysed by glutamyl-tRNA synthetase: gltX (MLAUSG7_0317).

Other genes on the map:
MLAUSG7_TRNA16: tRNA-Ala [K14218]
MLAUSG7_TRNA24: tRNA-Ala [K14218]
MLAUSG7_TRNA26: tRNA-Ala [K14218]
MLAUSG7_TRNA27: tRNA-Arg [K14219]
MLAUSG7_TRNA33: tRNA-Arg [K14219]
MLAUSG7_TRNA11: tRNA-Asn [K14220]
MLAUSG7_TRNA8: tRNA-Asp [K14221]
MLAUSG7_TRNA20: tRNA-Cys [K14222]
MLAUSG7_TRNA31: tRNA-Gln [K14223]
MLAUSG7_TRNA13: tRNA-Glu [K14224]
MLAUSG7_TRNA28: tRNA-Glu [K14224]
MLAUSG7_TRNA34: tRNA-Gly [K14225]
MLAUSG7_TRNA35: tRNA-Gly [K14225]
MLAUSG7_TRNA15: tRNA-His [K14226]
MLAUSG7_TRNA1: tRNA-Ile [K14227]
MLAUSG7_TRNA14: tRNA-Leu [K14228]
MLAUSG7_TRNA23: tRNA-Leu [K14228]
MLAUSG7_TRNA9: tRNA-Leu [K14228]
MLAUSG7_TRNA7: tRNA-Lys [K14229]
MLAUSG7_TRNA12: tRNA-Met [K14230]
MLAUSG7_TRNA17: tRNA-Met [K14230]
MLAUSG7_TRNA22: tRNA-Met [K14230]
MLAUSG7_TRNA10: tRNA-Phe [K14231]
MLAUSG7_TRNA30: tRNA-Pro [K14232]
MLAUSG7_TRNA5: tRNA-Pro [K14232]
MLAUSG7_TRNA18: tRNA-Ser [K14233]
MLAUSG7_TRNA21: tRNA-Ser [K14233]
MLAUSG7_TRNA29: tRNA-Ser [K14233]
MLAUSG7_TRNA2: tRNA-Thr [K14234]
MLAUSG7_TRNA4: tRNA-Thr [K14234]
MLAUSG7_TRNA6: tRNA-Tyr [K14236]
MLAUSG7_TRNA19: tRNA-Val [K14237]
MLAUSG7_TRNA25: tRNA-Val [K14237]
MLAUSG7_TRNA32: tRNA-Val [K14237]
MLAUSG7_TRNA36: tRNA-Sec [K14238]
MLAUSG7_0479: putative glutamyl-tRNA(Gln) amidotransferase subunit
